A KEGG organism pathway
Organism: Vigna radiata (mung bean) (Eukaryotes > Plants > Eudicots > Pea family) (part 5 of 13)
Derived from the reference map by orthology, which does not show that the pathway is active here.

[Reaction sequence 56]
Step 3: Dihydrolipoylprotein <=> Lipoylprotein. Dihydrolipoylprotein + NAD+ <=> Lipoylprotein + NADH + H+ (R03815, EC 1.8.1.4). Catalysed by dihydrolipoyl dehydrogenase: 106760144, 106765435, 106768284.
Step 4: From the substrate of step 2: Glycine + Tetrahydrofolate <=> Ammonia + 5,10-Methylenetetrahydrofolate. Glycine + Tetrahydrofolate + NAD+ <=> 5,10-Methylenetetrahydrofolate + Ammonia + CO2 + NADH + H+ (R01221, EC 1.4.1.27). Catalysed by glycine cleavage system P protein (glycine dehydrogenase): 106760445, 106764689; dihydrolipoyl dehydrogenase: 106760144, 106765435, 106768284; glycine cleavage system T protein (aminomethyltransferase): 106768881; glycine cleavage system H protein: 106767441, 106771085, 106776968.

[Reaction sequence 57]
Step 1: 3-Methyl-2-oxobutanoic acid + Acetyl-CoA <=> alpha-Isopropylmalate. alpha-Isopropylmalate + CoA <=> Acetyl-CoA + 3-Methyl-2-oxobutanoic acid + H2O (R01213, EC 2.3.3.13). Catalysed by 2-isopropylmalate synthase: 106753721, 106758343, 106772130.
Step 2: alpha-Isopropylmalate => (2R,3S)-3-Isopropylmalate. alpha-Isopropylmalate <=> 2-Isopropylmaleate + H2O (R03968, EC 4.2.1.33). Catalysed by 3-isopropylmalate/(R)-2-methylmalate dehydratase large subunit: 106771070, 106772732; 3-isopropylmalate/(R)-2-methylmalate dehydratase small subunit: 106774309. Then: (2R,3S)-3-Isopropylmalate <=> 2-Isopropylmaleate + H2O (R04001, EC 4.2.1.33). Catalysed by 3-isopropylmalate/(R)-2-methylmalate dehydratase large subunit: 106771070, 106772732; 3-isopropylmalate/(R)-2-methylmalate dehydratase small subunit: 106774309.
Step 3: (2R,3S)-3-Isopropylmalate <=> 4-Methyl-2-oxopentanoate. (2R,3S)-3-Isopropylmalate + NAD+ <=> (2S)-2-Isopropyl-3-oxosuccinate + NADH + H+ (R04426, EC 1.1.1.85). Catalysed by 3-isopropylmalate dehydrogenase: 106759681. Then: 4-Methyl-2-oxopentanoate + CO2 <=> (2S)-2-Isopropyl-3-oxosuccinate (R01652). Non-enzymatic.

[Reaction sequence 58 (genes listed for only part of it)]
Step 1: Acetyl-CoA <=> Malonyl-CoA. ATP + Acetyl-CoA + HCO3- <=> ADP + Orthophosphate + Malonyl-CoA (R00742, EC 6.4.1.2). Catalysed by acetyl-CoA carboxylase, biotin carboxylase subunit: 106769074; acetyl-CoA carboxylase carboxyl transferase subunit alpha: 106764858; acetyl-CoA carboxylase biotin carboxyl carrier protein: 106763365, 106774937, 106779583; acetyl-CoA carboxylase / biotin carboxylase 1: 106761817.
Step 2: Malonyl-CoA <=> Malonyl-[acyl-carrier protein]. Malonyl-CoA + Acyl-carrier protein <=> CoA + Malonyl-[acyl-carrier protein] (R01626, EC 2.3.1.39). Catalysed by [acyl-carrier-protein] S-malonyltransferase: 106752425.
Step 3: From the substrate of step 1: Acetyl-CoA <=> Acetyl-[acyl-carrier protein]. Reaction R01624. No gene is listed for this step.
Step 4: Acetyl-[acyl-carrier protein] + Malonyl-[acyl-carrier protein] <=> Acetoacetyl-[acp]. Reaction R04355 (106766866, 106768583, 106768835, 106770822), as in step 1 of reaction sequence 1.
Alternative to steps 3-4: Acetyl-CoA + Malonyl-[acyl-carrier protein] <=> Acetoacetyl-[acp]. Acetyl-CoA + Malonyl-[acyl-carrier protein] <=> Acetoacetyl-[acp] + CoA + CO2 (R10707, EC 2.3.1.180). Catalysed by 3-oxoacyl-[acyl-carrier-protein] synthase III: 106759425.

[Reaction sequence 59]
Step 1: sn-Glycerol 3-phosphate <=> 1-Acyl-sn-glycerol 3-phosphate. sn-Glycerol 3-phosphate + Acyl-CoA <=> 1-Acyl-sn-glycerol 3-phosphate + CoA (R00851, EC 2.3.1.15). Catalysed by glycerol-3-phosphate O-acyltransferase: 106777818; glycerol-3-phosphate O-acyltransferase 3/4: 106761768, 106767415, 106778076, 106780423; glycerol-3-phosphate acyltransferase: 106763481, 106763482, 106764348, 106764509, 106769907, 106772520, 106773614, 106774285, 106779660.
Step 2: 1-Acyl-sn-glycerol 3-phosphate <=> Phosphatidate. Phosphatidate + CoA <=> 1-Acyl-sn-glycerol 3-phosphate + Acyl-CoA (R02241, EC 2.3.1.51). Catalysed by 1-acyl-sn-glycerol-3-phosphate acyltransferase: 106770974; lysocardiolipin and lysophospholipid acyltransferase: 106764903, 106776327; lysophospholipid acyltransferase: 106769119; lysophosphatidic acid acyltransferase / lysophosphatidylinositol acyltransferase: 106757958, 106758646, 106772113; TAG lipase / steryl ester hydrolase / phospholipase A2 / LPA acyltransferase: 106752571, 106772743.
Step 3: Phosphatidate <=> 1,2-Diacyl-sn-glycerol. Phosphatidate + H2O <=> 1,2-Diacyl-sn-glycerol + Orthophosphate (R02239, EC 3.1.3.4). Catalysed by phosphatidate phosphatase LPIN: 106757789, 106762116, 106772314.
Step 4: 1,2-Diacyl-sn-glycerol <=> Triacylglycerol. Triacylglycerol + CoA <=> 1,2-Diacyl-sn-glycerol + Acyl-CoA (R02251, EC 2.3.1.20). Catalysed by diacylglycerol O-acyltransferase 1: 106759755, 106769144; diacylglycerol O-acyltransferase 2, plant: 106767159, 106768625, 106777795; diacylglycerol O-acyltransferase 3, plant: 106765485; diacylglycerol/phytol O-acyltransferase: 106758348, 106759371, 106776010.

[Reaction sequence 60]
Step 1: Octanoyl-[acp] <=> [Lipoyl-carrier protein E2]-N6-octanoyl-L-lysine. Octanoyl-[acp] + Lipoyl-carrier protein E2 <=> [Lipoyl-carrier protein E2]-N6-octanoyl-L-lysine + Acyl-carrier protein (R12427, EC 2.3.1.181). Catalysed by lipoyl(octanoyl) transferase: 106774670.
Step 2: [Lipoyl-carrier protein E2]-N6-octanoyl-L-lysine <=> Enzyme N6-(dihydrolipoyl)lysine. [Lipoyl-carrier protein E2]-N6-octanoyl-L-lysine + [Fe-S] cluster scaffold protein carrying a [4Fe-4S]2+ cluster + 2 S-Adenosyl-L-methionine + 2 Reduced [2Fe-2S] ferredoxin + 8 H+ <=> Enzyme N6-(dihydrolipoyl)lysine + [Fe-S] cluster scaffold protein + 2 Hydrogen sulfide + 4 Fe2+ + 2 L-Methionine + 2 5'-Deoxyadenosine + 2 Oxidized [2Fe-2S] ferredoxin (R12423, EC 2.8.1.8). Catalysed by lipoyl synthase: 106754265, 106754988, 106770885.
Step 3: From the substrate of step 1: Octanoyl-[acp] <=> [Glycine cleavage system H]-N6-octanoyl-L-lysine. Octanoyl-[acp] + Glycine cleavage system H <=> [Glycine cleavage system H]-N6-octanoyl-L-lysine + Acyl-carrier protein (R12428, EC 2.3.1.181). Catalysed by lipoyl(octanoyl) transferase: 106774670; lipoyl(octanoyl) transferase 2: 106769796.
Step 4: [Glycine cleavage system H]-N6-octanoyl-L-lysine <=> Dihydrolipoylprotein. [Glycine cleavage system H]-N6-octanoyl-L-lysine + [Fe-S] cluster scaffold protein carrying a [4Fe-4S]2+ cluster + 2 S-Adenosyl-L-methionine + 2 Reduced [2Fe-2S] ferredoxin + 8 H+ <=> Dihydrolipoylprotein + [Fe-S] cluster scaffold protein + 2 Hydrogen sulfide + 4 Fe2+ + 2 L-Methionine + 2 5'-Deoxyadenosine + 2 Oxidized [2Fe-2S] ferredoxin (R12424, EC 2.8.1.8). Catalysed by lipoyl synthase: 106754265, 106754988, 106770885.

[Reaction sequence 61]
Step 1: D-Fructose 6-phosphate <=> D-Glucosamine 6-phosphate. L-Glutamine + D-Fructose 6-phosphate <=> L-Glutamate + D-Glucosamine 6-phosphate (R00768, EC 2.6.1.16). Catalysed by glutamine---fructose-6-phosphate transaminase (isomerizing): 106779565.
Step 2: D-Glucosamine 6-phosphate <=> N-Acetyl-D-glucosamine 6-phosphate. Acetyl-CoA + D-Glucosamine 6-phosphate <=> CoA + N-Acetyl-D-glucosamine 6-phosphate (R02058, EC 2.3.1.4). Catalysed by glucosamine-phosphate N-acetyltransferase: 106757236.
Step 3: N-Acetyl-D-glucosamine 6-phosphate <=> N-Acetyl-alpha-D-glucosamine 1-phosphate (R08193, EC 5.4.2.3). Catalysed by phosphoacetylglucosamine mutase: 106777984.
Step 4: N-Acetyl-alpha-D-glucosamine 1-phosphate <=> UDP-N-acetyl-alpha-D-glucosamine. UTP + N-Acetyl-alpha-D-glucosamine 1-phosphate <=> Diphosphate + UDP-N-acetyl-alpha-D-glucosamine (R00416, EC 2.7.7.23). Catalysed by UDP-N-acetylglucosamine/UDP-N-acetylgalactosamine diphosphorylase: 106768474.

[Reaction sequence 62]
Step 1: Chorismate <=> Prephenate (R01715, EC 5.4.99.5). Catalysed by chorismate mutase: 106759809, 106760428, 106763835, 106774706.
Step 2: Prephenate <=> L-Arogenate. Oxaloacetate + L-Arogenate <=> L-Aspartate + Prephenate (R01731, EC 2.6.1.78). Catalysed by bifunctional aspartate aminotransferase and glutamate/aspartate-prephenate aminotransferase: 106755649, 106755872, 106775438. Alternatively: L-Arogenate + 2-Oxoglutarate <=> Prephenate + L-Glutamate (R07276, EC 2.6.1.79). Catalysed by bifunctional aspartate aminotransferase and glutamate/aspartate-prephenate aminotransferase: 106755649, 106755872, 106775438.
Step 3: L-Arogenate <=> L-Phenylalanine. L-Arogenate <=> L-Phenylalanine + H2O + CO2 (R00691, EC 4.2.1.51, 4.2.1.91). Catalysed by arogenate/prephenate dehydratase: 106758099, 106762515, 106767012, 106774904, 106774905, 106775776, 106777490.

[Reaction sequence 63]
Step 1: L-Ornithine <=> L-Glutamate 5-semialdehyde. L-Ornithine + 2-Oxoglutarate <=> L-Glutamate 5-semialdehyde + L-Glutamate (R00667, EC 2.6.1.13). Catalysed by ornithine--oxo-acid transaminase: 106765524.
Step 2: L-Glutamate 5-semialdehyde <=> (S)-1-Pyrroline-5-carboxylate. L-Glutamate 5-semialdehyde <=> (S)-1-Pyrroline-5-carboxylate + H2O (R03314). Non-enzymatic.
Step 3: (S)-1-Pyrroline-5-carboxylate <=> L-Proline. L-Proline + NAD+ <=> (S)-1-Pyrroline-5-carboxylate + NADH + H+ (R01248, EC 1.5.1.2). Catalysed by pyrroline-5-carboxylate reductase: 106752544. Alternatively: L-Proline + NADP+ <=> (S)-1-Pyrroline-5-carboxylate + NADPH + H+ (R01251, EC 1.5.1.2). Catalysed by pyrroline-5-carboxylate reductase: 106752544.
Step 4: L-Proline <=> (S)-1-Pyrroline-5-carboxylate. L-Proline + Quinone <=> (S)-1-Pyrroline-5-carboxylate + Hydroquinone (R01253, EC 1.5.5.2). Catalysed by proline dehydrogenase: 106759377, 106766629, 106766647.

[Reaction sequence 64]
Step 1: 5-(2-Hydroxyethyl)-4-methylthiazole <=> 4-Methyl-5-(2-phosphooxyethyl)thiazole. ATP + 5-(2-Hydroxyethyl)-4-methylthiazole <=> ADP + 4-Methyl-5-(2-phosphooxyethyl)thiazole (R04448, EC 2.7.1.50). Catalysed by hydroxyethylthiazole kinase: 106771309.
Step 2: New starting compound: 4-Amino-5-hydroxymethyl-2-methylpyrimidine <=> 4-Amino-2-methyl-5-(phosphooxymethyl)pyrimidine. ATP + 4-Amino-5-hydroxymethyl-2-methylpyrimidine <=> ADP + 4-Amino-2-methyl-5-(phosphooxymethyl)pyrimidine (R03471, EC 2.7.1.49). Catalysed by hydroxymethylpyrimidine kinase / phosphomethylpyrimidine kinase / thiamine-phosphate diphosphorylase: 106776278.
Step 3: 4-Amino-2-methyl-5-(phosphooxymethyl)pyrimidine <=> 4-Amino-5-hydroxymethyl-2-methylpyrimidine diphosphate. Reaction R04509 (106776278), as in step 4 of reaction sequence 39.
Step 4: 4-Amino-5-hydroxymethyl-2-methylpyrimidine diphosphate + 4-Methyl-5-(2-phosphooxyethyl)thiazole <=> Thiamin monophosphate. 4-Amino-5-hydroxymethyl-2-methylpyrimidine diphosphate + 4-Methyl-5-(2-phosphooxyethyl)thiazole <=> Diphosphate + Thiamin monophosphate (R03223, EC 2.5.1.3). Catalysed by hydroxymethylpyrimidine kinase / phosphomethylpyrimidine kinase / thiamine-phosphate diphosphorylase: 106776278.

[Reaction sequence 65]
Step 1: Liquiritigenin <=> 2,7,4'-Trihydroxyisoflavanone. Liquiritigenin + Oxygen + [Reduced NADPH---hemoprotein reductase] <=> 2,7,4'-Trihydroxyisoflavanone + H2O + [Oxidized NADPH---hemoprotein reductase] (R07777, EC 1.14.14.87). Catalysed by 2-hydroxyisoflavanone synthase: 106763981, 106780381.
Step 2: 2,7,4'-Trihydroxyisoflavanone <=> Daidzein. 2,7,4'-Trihydroxyisoflavanone <=> Daidzein + H2O (R07317, EC 4.2.1.105). Catalysed by 2-hydroxyisoflavanone dehydratase: 106776973.
Step 3: New starting compound: Naringenin <=> 2-Hydroxy-2,3-dihydrogenistein. Naringenin + Oxygen + [Reduced NADPH---hemoprotein reductase] <=> 2-Hydroxy-2,3-dihydrogenistein + H2O + [Oxidized NADPH---hemoprotein reductase] (R07778, EC 1.14.14.87). Catalysed by 2-hydroxyisoflavanone synthase: 106763981, 106780381.
Step 4: 2-Hydroxy-2,3-dihydrogenistein <=> Genistein. 2-Hydroxy-2,3-dihydrogenistein <=> Genistein + H2O (R06793, EC 4.2.1.105). Catalysed by 2-hydroxyisoflavanone dehydratase: 106776973.

[Reaction sequence 66]
Step 1: Lycopene <=> delta-Carotene (R06963, EC 5.5.1.18). Catalysed by lycopene epsilon-cyclase: 106761979.
Step 2: delta-Carotene <=> alpha-Carotene (R06962, EC 5.5.1.19). Catalysed by lycopene beta-cyclase: 106752577.
Step 3: alpha-Carotene <=> Zeinoxanthin. alpha-Carotene + 2 Reduced ferredoxin + H+ + Oxygen <=> Zeinoxanthin + 2 Oxidized ferredoxin + H2O (R07530, EC 1.14.15.24, 1.14.-.-). Catalysed by beta-carotene 3-hydroxylase: 106763718, 106770994; beta-ring hydroxylase: 106758055.
Step 4: Zeinoxanthin <=> Lutein. Zeinoxanthin + [Reduced NADPH---hemoprotein reductase] + Oxygen <=> Lutein + [Oxidized NADPH---hemoprotein reductase] + H2O (R07531, EC 1.14.14.158). Catalysed by carotenoid epsilon hydroxylase: 106772401.

[Reaction sequence 67]
Step 1: Violaxanthin <=> Antheraxanthin. Violaxanthin + Ascorbate <=> Antheraxanthin + Dehydroascorbate + H2O (R07178, EC 1.23.5.1). Catalysed by violaxanthin de-epoxidase: 106754170.
Step 2: Antheraxanthin <=> Zeaxanthin. Antheraxanthin + Ascorbate <=> Zeaxanthin + Dehydroascorbate + H2O (R07179, EC 1.23.5.1). Catalysed by violaxanthin de-epoxidase: 106754170.
Step 3: Zeaxanthin <=> Antheraxanthin. Zeaxanthin + 2 Reduced ferredoxin + 2 H+ + Oxygen <=> Antheraxanthin + 2 Oxidized ferredoxin + H2O (R06946, EC 1.14.15.21). Catalysed by zeaxanthin epoxidase: 106755462, 106755730, 106755821, 106768400, 106776942.
Step 4: Antheraxanthin <=> Violaxanthin. Antheraxanthin + 2 Reduced ferredoxin + 2 H+ + Oxygen <=> Violaxanthin + 2 Oxidized ferredoxin + H2O (R06947, EC 1.14.15.21). Catalysed by zeaxanthin epoxidase: 106755462, 106755730, 106755821, 106768400, 106776942.

[Reaction sequence 68]
Step 1: Lycopene <=> gamma-Carotene (R05341, EC 5.5.1.19). Catalysed by lycopene beta-cyclase: 106752577.
Step 2: gamma-Carotene <=> beta-Carotene (R03824, EC 5.5.1.19). Catalysed by lycopene beta-cyclase: 106752577.
Step 3: beta-Carotene => beta-Cryptoxanthin. beta-Carotene + 2 Reduced ferredoxin + H+ + Oxygen <=> beta-Cryptoxanthin + 2 Oxidized ferredoxin + H2O (R07558, EC 1.14.15.24, 1.14.-.-). Catalysed by beta-carotene 3-hydroxylase: 106763718, 106770994; beta-ring hydroxylase: 106758055.
Step 4: beta-Cryptoxanthin => Zeaxanthin. beta-Cryptoxanthin + 2 Reduced ferredoxin + H+ + Oxygen <=> Zeaxanthin + 2 Oxidized ferredoxin + H2O (R07559, EC 1.14.15.24, 1.14.-.-). Catalysed by beta-carotene 3-hydroxylase: 106763718, 106770994; beta-ring hydroxylase: 106758055.

[Reaction sequence 69]
Step 1: 3-Phospho-D-glycerate <=> 3-Phosphonooxypyruvate. 3-Phospho-D-glycerate + NAD+ <=> 3-Phosphonooxypyruvate + NADH + H+ (R01513, EC 1.1.1.95). Catalysed by D-3-phosphoglycerate dehydrogenase / 2-oxoglutarate reductase: 106752656, 106772582.
Step 2: 3-Phosphonooxypyruvate <=> O-Phospho-L-serine. O-Phospho-L-serine + 2-Oxoglutarate <=> 3-Phosphonooxypyruvate + L-Glutamate (R04173, EC 2.6.1.52). Catalysed by phosphoserine aminotransferase: 106768312, 106776308.
Step 3: O-Phospho-L-serine <=> L-Serine. O-Phospho-L-serine + H2O <=> L-Serine + Orthophosphate (R00582, EC 3.1.3.3). Catalysed by phosphoserine phosphatase: 106753457.

[Reaction sequence 70]
Step 1: L-Glutamate <=> 4-Aminobutanoate. L-Glutamate <=> 4-Aminobutanoate + CO2 (R00261, EC 4.1.1.15). Catalysed by glutamate decarboxylase: 106764834, 106774216, 106775060, 106776061, 106778772, 106780013, 106780014.
Step 2: 4-Aminobutanoate <=> Succinate semialdehyde. 4-Aminobutanoate + Pyruvate <=> Succinate semialdehyde + L-Alanine (R10178, EC 2.6.1.96). Catalysed by 4-aminobutyrate---pyruvate transaminase: 106756560.
Step 3: Succinate semialdehyde <=> Succinate. Succinate semialdehyde + NAD+ + H2O <=> Succinate + NADH + H+ (R00713, EC 1.2.1.24). Catalysed by succinate-semialdehyde dehydrogenase, mitochondrial: 106761951.

[Reaction sequence 71]
Step 1: L-Methionine <=> S-Adenosyl-L-methionine. Reaction R00177 (106754854, 106757608, 106757909, 106768358, 106771425, 106780497), as in step 1 of reaction sequence 16.
Step 2: S-Adenosyl-L-methionine <=> 1-Aminocyclopropane-1-carboxylate. S-Adenosyl-L-methionine <=> 1-Aminocyclopropane-1-carboxylate + 5'-Methylthioadenosine (R00179, EC 4.4.1.14). Catalysed by 1-aminocyclopropane-1-carboxylate synthase: 106756270, 106760450, 106766638, 106767925, 106777325; 1-aminocyclopropane-1-carboxylate synthase 1/2/6: 106759016, 106769161, 106773917, 106777389.
Step 3: 1-Aminocyclopropane-1-carboxylate <=> Ethylene. 1-Aminocyclopropane-1-carboxylate + Ascorbate + Oxygen <=> Ethylene + Cyanide ion + Dehydroascorbate + CO2 + 2 H2O (R07214, EC 1.14.17.4). Catalysed by aminocyclopropanecarboxylate oxidase: 106762735, 106763329, 106765078, 106765079, 106765175, 106766639, 106766745, 106769830, 106776177.

[Reaction sequence 72]
Step 1: Dimethylallyl diphosphate + Isopentenyl diphosphate <=> Geranyl diphosphate. Dimethylallyl diphosphate + Isopentenyl diphosphate <=> Diphosphate + Geranyl diphosphate (R01658, EC 2.5.1.1). Catalysed by farnesyl diphosphate synthase: 106775037; geranylgeranyl diphosphate synthase, type II: 106756883, 106756887, 106757160, 106764268, 106765389, 106769524, 106777830; geranyl diphosphate synthase: 106769268.
Step 2: Geranyl diphosphate + Isopentenyl diphosphate <=> trans,trans-Farnesyl diphosphate. Geranyl diphosphate + Isopentenyl diphosphate <=> Diphosphate + trans,trans-Farnesyl diphosphate (R02003, EC 2.5.1.10). Catalysed by farnesyl diphosphate synthase: 106775037; geranylgeranyl diphosphate synthase, type II: 106756883, 106756887, 106757160, 106764268, 106765389, 106769524, 106777830.
Step 3: trans,trans-Farnesyl diphosphate + Isopentenyl diphosphate <=> Geranylgeranyl diphosphate. trans,trans-Farnesyl diphosphate + Isopentenyl diphosphate <=> Diphosphate + Geranylgeranyl diphosphate (R02061, EC 2.5.1.29). Catalysed by geranylgeranyl diphosphate synthase, type II: 106756883, 106756887, 106757160, 106764268, 106765389, 106769524, 106777830.

[Reaction sequence 73]
Step 1: 1D-myo-Inositol 1,3,4-trisphosphate <=> 1D-myo-Inositol 1,3,4,6-tetrakisphosphate. ATP + 1D-myo-Inositol 1,3,4-trisphosphate <=> ADP + 1D-myo-Inositol 1,3,4,6-tetrakisphosphate (R03429, EC 2.7.1.159). Catalysed by inositol-1,3,4-trisphosphate 5/6-kinase / inositol-tetrakisphosphate 1-kinase: 106753331, 106762117, 106770808, 106777318, 106780148; inositol-1,3,4-trisphosphate 5/6-kinase: 106756785.
Step 2: 1D-myo-Inositol 1,3,4,6-tetrakisphosphate <=> 1D-myo-Inositol 1,3,4,5,6-pentakisphosphate. ATP + 1D-myo-Inositol 1,3,4,6-tetrakisphosphate <=> ADP + 1D-myo-Inositol 1,3,4,5,6-pentakisphosphate (R03478, EC 2.7.1.140). Catalysed by inositol-polyphosphate multikinase: 106756308.
Step 3: 1D-myo-Inositol 1,3,4,5,6-pentakisphosphate <=> Phytic acid. Phytic acid + ADP <=> 1D-myo-Inositol 1,3,4,5,6-pentakisphosphate + ATP (R05202, EC 2.7.1.158). Catalysed by inositol-pentakisphosphate 2-kinase: 106762371, 106762979.

[Reaction sequence 74]
Step 1: Naringenin <=> Dihydrokaempferol. Naringenin + 2-Oxoglutarate + Oxygen <=> Dihydrokaempferol + Succinate + CO2 (R02444, EC 1.14.11.9). Catalysed by naringenin 3-dioxygenase: 106769061.
Step 2: Dihydrokaempferol <=> cis-3,4-Leucopelargonidin. cis-3,4-Leucopelargonidin + NADP+ <=> Dihydrokaempferol + NADPH + H+ (R03123, EC 1.1.1.219). Catalysed by bifunctional dihydroflavonol 4-reductase/flavanone 4-reductase: 106763833, 106764122, 106770756, 106770772, 106771250.
Step 3: cis-3,4-Leucopelargonidin <=> Pelargonidin. cis-3,4-Leucopelargonidin + 2-Oxoglutarate + Oxygen <=> Pelargonidin + Succinate + CO2 + 2 H2O (R04276, EC 1.14.20.4). Catalysed by anthocyanidin synthase: 106777796.

[Reaction sequence 75]
Step 1: L-Glutamate <=> L-Glutamyl 5-phosphate. ATP + L-Glutamate <=> ADP + L-Glutamyl 5-phosphate (R00239, EC 2.7.2.11). Catalysed by delta-1-pyrroline-5-carboxylate synthetase: 106757860, 106764975, 106774140, 106778700.
Step 2: L-Glutamyl 5-phosphate <=> L-Glutamate 5-semialdehyde. L-Glutamate 5-semialdehyde + Orthophosphate + NADP+ <=> L-Glutamyl 5-phosphate + NADPH + H+ (R03313, EC 1.2.1.41). Catalysed by delta-1-pyrroline-5-carboxylate synthetase: 106757860, 106764975, 106774140, 106778700.
Step 3: L-Glutamate 5-semialdehyde <=> (S)-1-Pyrroline-5-carboxylate. L-Glutamate 5-semialdehyde <=> (S)-1-Pyrroline-5-carboxylate + H2O (R03314). Non-enzymatic.
Step 4: (S)-1-Pyrroline-5-carboxylate <=> L-Proline. Reaction R01251 (106752544), as in step 3 of reaction sequence 63.

[Reaction sequence 76]
Step 1: Triacylglycerol <=> 1,2-Diacyl-sn-glycerol. Triacylglycerol + H2O <=> 1,2-Diacyl-sn-glycerol + Fatty acid (R02250, EC 3.1.1.3). Catalysed by TAG lipase / steryl ester hydrolase / phospholipase A2 / LPA acyltransferase: 106752571, 106772743.
Step 2: 1,2-Diacyl-sn-glycerol <=> 1-Acylglycerol. 1,2-Diacyl-sn-glycerol + H2O <=> 1-Acylglycerol + Fatty acid (R02687, EC 3.1.1.3). Catalysed by TAG lipase / steryl ester hydrolase / phospholipase A2 / LPA acyltransferase: 106752571, 106772743.
Step 3: 1-Acylglycerol <=> Glycerol. 1-Acylglycerol + H2O <=> Glycerol + Fatty acid (R01351, EC 3.1.1.23). Catalysed by acylglycerol lipase: 106756766, 106764470, 106767130, 106776511.

[Reaction sequence 77]
Step 1: Choline <=> Betaine aldehyde. Choline + Oxygen + 2 Reduced ferredoxin + 2 H+ <=> Betaine aldehyde + 2 H2O + 2 Oxidized ferredoxin (R07409, EC 1.14.15.7). Catalysed by choline monooxygenase: 106768131.
Step 2: Betaine aldehyde <=> Betaine. Betaine aldehyde + NAD+ + H2O <=> Betaine + NADH + 2 H+ (R02565, EC 1.2.1.8). Catalysed by betaine-aldehyde dehydrogenase: 106758570, 106768797; aldehyde dehydrogenase family 7 member A1: 106762243. Alternatively: Betaine aldehyde + NADP+ + H2O <=> Betaine + NADPH + 2 H+ (R02566, EC 1.2.1.8). Catalysed by betaine-aldehyde dehydrogenase: 106758570, 106768797; aldehyde dehydrogenase family 7 member A1: 106762243.

[Reaction sequence 78]
Step 1: Nitrate <=> Nitrite. Nitrite + NAD+ + H2O <=> Nitrate + NADH + H+ (R00794, EC 1.7.1.1, 1.7.1.2). Catalysed by nitrate reductase (NAD(P)H): 106761747, 106764856. Alternatively: Nitrite + NADP+ + H2O <=> Nitrate + NADPH + H+ (R00796, EC 1.7.1.2, 1.7.1.3). Catalysed by nitrate reductase (NAD(P)H): 106761747, 106764856.
Step 2: Nitrite <=> Ammonia. Ammonia + 2 H2O + 6 Oxidized ferredoxin <=> Nitrite + 6 Reduced ferredoxin + 6 H+ (R00790, EC 1.7.7.1). Catalysed by ferredoxin-nitrite reductase: 106769212.

[Reaction sequence 79]
Step 1: Pectin <=> Pectate. Pectin + n H2O <=> n Methanol + Pectate (R02362, EC 3.1.1.11). Catalysed by pectinesterase: 106754199, 106754831, 106754852, 106755812, 106756971, 106756985, 106756986, 106756987, 106757120, 106757463, 106757611, 106757978, 106759333, 106760034, 106760059, 106760143, 106760525, 106760527, 106760639, 106760641, 106760710, 106761675, 106761923, 106762851, 106763195, 106763196, 106766400, 106766511, 106766533, 106767405, 106767721, 106769451, 106770454, 106770518, 106770529, 106770776, 106771354, 106771610, 106771715, 106772937, 106773890, 106774816, 106774817, 106775057, 106776846, 106776946, 106777057, 106777511, 106778196, 106779504, 111242563.
Step 2: Pectate <=> Digalacturonate. Pectate + H2O <=> Digalacturonate + Pectate (R02360, EC 3.2.1.15). Catalysed by polygalacturonase: 106757468, 106758338, 106760539, 106761717, 106766039, 106768182, 106770085, 106773271, 106773272, 106773279, 106773280, 106773281, 106773493, 106778260, 106779396, 106780257.
Step 3: Digalacturonate <=> D-Galacturonate. Digalacturonate + H2O <=> 2 D-Galacturonate (R07413, EC 3.2.1.67). Catalysed by galacturan 1,4-alpha-galacturonidase: 106754480, 106760033, 106760083, 106760560, 106762591, 106766531, 106770456, 106770640, 106770642, 106776774.

[Reaction sequence 80]
Step 1: Ethanolamine <=> Ethanolamine phosphate. ATP + Ethanolamine <=> ADP + Ethanolamine phosphate (R01468, EC 2.7.1.82). Catalysed by ethanolamine kinase: 106757858; choline/ethanolamine kinase: 106760877, 106764461, 106772408, 106778244.
Step 2: Ethanolamine phosphate <=> CDP-ethanolamine. CTP + Ethanolamine phosphate <=> Diphosphate + CDP-ethanolamine (R02038, EC 2.7.7.14). Catalysed by ethanolamine-phosphate cytidylyltransferase: 106769204, 106779607.
Step 3: CDP-ethanolamine <=> Phosphatidylethanolamine. CDP-ethanolamine + 1,2-Diacyl-sn-glycerol <=> CMP + Phosphatidylethanolamine (R02057, EC 2.7.8.1). Catalysed by ethanolaminephosphotransferase: 106753646, 106756544.

[Reaction sequence 81]
Step 1: Carbamoyl phosphate + L-Ornithine <=> L-Citrulline. Carbamoyl phosphate + L-Ornithine <=> Orthophosphate + L-Citrulline (R01398, EC 2.1.3.3). Catalysed by ornithine carbamoyltransferase: 106759757.
Step 2: L-Citrulline + L-Aspartate <=> N-(L-Arginino)succinate. ATP + L-Citrulline + L-Aspartate <=> AMP + Diphosphate + N-(L-Arginino)succinate (R01954, EC 6.3.4.5). Catalysed by argininosuccinate synthase: 106769010.
Step 3: N-(L-Arginino)succinate <=> L-Arginine + Fumarate. N-(L-Arginino)succinate <=> Fumarate + L-Arginine (R01086, EC 4.3.2.1). Catalysed by argininosuccinate lyase: 106759828.

[Reaction sequence 82]
Step 1: UDP-glucose <=> UDP-glucuronate. UDP-glucose + H2O + 2 NAD+ <=> UDP-glucuronate + 2 NADH + 2 H+ (R00286, EC 1.1.1.22). Catalysed by UDPglucose 6-dehydrogenase: 106755322, 106759369, 106766798, 106766799, 106772968.
Step 2: UDP-glucuronate <=> UDP-D-xylose. UDP-glucuronate <=> UDP-D-xylose + CO2 (R01384, EC 4.1.1.35). Catalysed by UDP-glucuronate decarboxylase: 106756112, 106756114, 106756283, 106757897, 106759506, 106767248, 106772309, 106772445; UDP-apiose/xylose synthase: 106755557, 106755888, 106756559, 106759548.
Step 3: UDP-D-xylose <=> UDP-L-arabinose. UDP-L-arabinose <=> UDP-D-xylose (R01473, EC 5.1.3.5). Catalysed by UDP-arabinose 4-epimerase: 106765617, 106776225.

[Reaction sequence 83]
Step 1: D-Glucose 1-phosphate <=> UDP-glucose. Reaction R00289 (106762305, 106765159, 106762599, 106756362), as in step 1 of reaction sequence 49.
Step 2: UDP-glucose <=> UDP-6-sulfoquinovose. UDP-glucose + Sulfite <=> UDP-6-sulfoquinovose + H2O (R05775, EC 3.13.1.1). Catalysed by UDP-sulfoquinovose synthase: 106752582.
Step 3: UDP-6-sulfoquinovose + 1,2-Diacyl-sn-glycerol <=> Sulfoquinovosyldiacylglycerol. UDP-6-sulfoquinovose + 1,2-Diacyl-sn-glycerol <=> Sulfoquinovosyldiacylglycerol + UDP (R06867). Catalysed by sulfoquinovosyltransferase: 106769950, 106772910.

[Reaction sequence 84]
Step 1: UDP-glucose <=> UDP-4-dehydro-6-deoxy-D-glucose. UDP-glucose <=> UDP-4-dehydro-6-deoxy-D-glucose + H2O (R00293, EC 4.2.1.76). Catalysed by UDP-glucose 4,6-dehydratase: 106764551, 106779553, 106779673.
Step 2: UDP-4-dehydro-6-deoxy-D-glucose <=> UDP-4-keto-rhamnose (R08704, EC 1.1.1.-, 5.1.3.-). Catalysed by 3,5-epimerase/4-reductase: 106766835.
Step 3: UDP-4-keto-rhamnose <=> UDP-L-rhamnose. UDP-4-keto-rhamnose + NADPH + H+ <=> UDP-L-rhamnose + NADP+ (R08705, EC 1.1.1.-). Catalysed by 3,5-epimerase/4-reductase: 106766835.

[Reaction sequence 85]
Step 1: myo-Inositol <=> D-Glucuronate. myo-Inositol + Oxygen <=> D-Glucuronate + H2O (R01184, EC 1.13.99.1). Catalysed by inositol oxygenase: 106767260, 106773568.
Step 2: D-Glucuronate <=> D-Glucuronate 1-phosphate. ATP + D-Glucuronate <=> ADP + D-Glucuronate 1-phosphate (R01476, EC 2.7.1.43). Catalysed by glucuronokinase: 106764309.
Step 3: D-Glucuronate 1-phosphate <=> UDP-glucuronate. UTP + D-Glucuronate 1-phosphate <=> Diphosphate + UDP-glucuronate (R01381, EC 2.7.7.64). Catalysed by UDP-sugar pyrophosphorylase: 106762599.

[Reaction sequence 86]
Step 1: Sulfate <=> Adenylyl sulfate. ATP + Sulfate <=> Diphosphate + Adenylyl sulfate (R00529, EC 2.7.7.4). Catalysed by 3'-phosphoadenosine 5'-phosphosulfate synthase: 106772622, 106778734.
Step 2: Adenylyl sulfate <=> Sulfite. AMP + Sulfite + Glutathione disulfide <=> Adenylyl sulfate + 2 Glutathione (R05717, EC 1.8.4.9). Catalysed by adenylyl-sulfate reductase (glutathione): 106766568, 106775990.
Step 3: Sulfite <=> Hydrogen sulfide. Hydrogen sulfide + 6 Oxidized ferredoxin + 3 H2O <=> Sulfite + 6 Reduced ferredoxin + 6 H+ (R00859, EC 1.8.7.1). Catalysed by sulfite reductase (ferredoxin): 106756296.

[Reaction sequence 87]
Step 1: L-Serine <=> O-Acetyl-L-serine. L-Serine + Acetyl-CoA <=> O-Acetyl-L-serine + CoA (R00586, EC 2.3.1.30). Catalysed by serine O-acetyltransferase: 106763905, 106768315, 106773178, 106774479, 106776453.
Step 2: O-Acetyl-L-serine + Hydrogen sulfide <=> L-Cysteine. O-Acetyl-L-serine + Hydrogen sulfide <=> L-Cysteine + Acetate (R00897, EC 2.5.1.47). Catalysed by cysteine synthase: 106764592, 106768517, 106772316, 106772637, 106775741, 106777645, 106780182; L-3-cyanoalanine synthase/ cysteine synthase: 106759445.

[Reaction sequence 88]
Step 1: L-Arginine <=> L-Ornithine. L-Arginine + H2O <=> L-Ornithine + Urea (R00551, EC 3.5.3.1). Catalysed by arginase: 106774034.
Step 2: L-Ornithine <=> Putrescine. L-Ornithine <=> Putrescine + CO2 (R00670, EC 4.1.1.17). Catalysed by ornithine decarboxylase: 106761805.

[Reaction sequence 89]
Step 1: L-Glutamate <=> gamma-L-Glutamyl-L-cysteine. ATP + L-Glutamate + L-Cysteine <=> ADP + Orthophosphate + gamma-L-Glutamyl-L-cysteine (R00894, EC 6.3.2.2). Catalysed by glutamate---cysteine ligase: 106767912, 106776600.
Step 2: gamma-L-Glutamyl-L-cysteine <=> Glutathione. ATP + gamma-L-Glutamyl-L-cysteine + Glycine <=> ADP + Orthophosphate + Glutathione (R00497, EC 6.3.2.3). Catalysed by glutathione synthase: 106774827, 106774828, 106776003.

[Reaction sequence 90]
Step 1: Sphingosine <=> Sphingosine 1-phosphate. Sphingosine + ATP <=> Sphingosine 1-phosphate + ADP (R01926, EC 2.7.1.91). Catalysed by sphingosine kinase: 106766761, 106775123.
Step 2: Sphingosine 1-phosphate <=> Ethanolamine phosphate. Sphingosine 1-phosphate <=> Ethanolamine phosphate + Hexadecenal (R06516, EC 4.1.2.27). Catalysed by sphinganine-1-phosphate aldolase: 106759382.

[Reaction sequence 91]
Step 1: p-Coumaroyl-CoA <=> Isoliquiritigenin. p-Coumaroyl-CoA + 3 Malonyl-CoA + NADPH + H+ <=> Isoliquiritigenin + 4 CoA + 3 CO2 + NADP+ + H2O (R06568, EC 2.3.1.170). Catalysed by chalcone synthase: 106753918, 106754681, 106766157, 106766188, 106775701, 106777513, 106777514, 106778834, 106779704; chalcone reductase: 106758586, 106758608, 106760082, 106760085, 106760086, 106762915, 106763880, 106770760.
Step 2: Isoliquiritigenin <=> Liquiritigenin (R06556, EC 5.5.1.6). Catalysed by chalcone isomerase: 106761096, 106770816, 106771799, 106771802.

[Reaction sequence 92]
Step 1: Homogentisate + all-trans-Nonaprenyl diphosphate <=> 2-Methyl-6-solanyl-1,4-benzoquinol. Homogentisate + all-trans-Nonaprenyl diphosphate <=> 2-Methyl-6-solanyl-1,4-benzoquinol + Diphosphate + CO2 (R08782, EC 2.5.1.117). Catalysed by homogentisate solanesyltransferase: 106772791.
Step 2: 2-Methyl-6-solanyl-1,4-benzoquinol <=> Plastoquinol-9. S-Adenosyl-L-methionine + 2-Methyl-6-solanyl-1,4-benzoquinol <=> S-Adenosyl-L-homocysteine + Plastoquinol-9 (R10709, EC 2.1.1.295). Catalysed by MPBQ/MSBQ methyltransferase: 106772053, 106772119.

[Reaction sequence 93]
Step 1: L-Arabinose <=> beta-L-Arabinose 1-phosphate. ATP + L-Arabinose <=> ADP + beta-L-Arabinose 1-phosphate (R01754, EC 2.7.1.46). Catalysed by L-arabinokinase: 106765006.
Step 2: beta-L-Arabinose 1-phosphate <=> UDP-L-arabinose. UTP + beta-L-Arabinose 1-phosphate <=> Diphosphate + UDP-L-arabinose (R03077, EC 2.7.7.64). Catalysed by UDP-sugar pyrophosphorylase: 106762599.

[Reaction sequence 94]
Step 1: GDP-mannose <=> GDP-4-dehydro-6-deoxy-D-mannose. GDP-mannose <=> GDP-4-dehydro-6-deoxy-D-mannose + H2O (R00888, EC 4.2.1.47). Catalysed by GDPmannose 4,6-dehydratase: 106776342.
Step 2: GDP-4-dehydro-6-deoxy-D-mannose <=> GDP-L-fucose. GDP-L-fucose + NADP+ <=> GDP-4-dehydro-6-deoxy-D-mannose + NADPH + H+ (R05692, EC 1.1.1.271). Catalysed by GDP-L-fucose synthase: 106755484.

[Reaction sequence 95]
Step 1: L-Fucose <=> L-Fucose 1-phosphate. ATP + L-Fucose <=> ADP + L-Fucose 1-phosphate (R03161, EC 2.7.1.52). Catalysed by fucokinase / fucose-1-phosphate guanylyltransferase: 106754135.
Step 2: L-Fucose 1-phosphate <=> GDP-L-fucose. GTP + L-Fucose 1-phosphate <=> Diphosphate + GDP-L-fucose (R01951, EC 2.7.7.30). Catalysed by fucokinase / fucose-1-phosphate guanylyltransferase: 106754135.

[Reaction sequence 96]
Step 1: CO2 + D-Ribulose 1,5-bisphosphate <=> 3-Phospho-D-glycerate. D-Ribulose 1,5-bisphosphate + CO2 + H2O <=> 2 3-Phospho-D-glycerate (R00024, EC 4.1.1.39). Catalysed by ribulose-bisphosphate carboxylase small chain: 106767270, 106773825, 106774174.
Step 2: 3-Phospho-D-glycerate <=> 3-Phospho-D-glyceroyl phosphate. Reaction R01512 (106762222, 106762334, 106772619), as in step 7 of reaction sequence 12.
Step 3: 3-Phospho-D-glyceroyl phosphate <=> D-Glyceraldehyde 3-phosphate. Reaction R01061 (106752704, 106752764, 106756453, 106762480, 106766132, 106766733), as in step 6 of reaction sequence 12. Alternatively: Reaction R01063 (106753937, 106762331), as in step 6 of reaction sequence 12.

This pathway is Metabolic pathways - Vigna radiata (mung bean).
KEGG pathway vra01100
